Escherichia_31 (cgj-tang/MAMBO_MCMC_run): Taurine and hypotaurine metabolism
Organism: Escherichia coli 042
6 reactions and 10 genes.
The model file names no subsystems; reactions are grouped by the subsystem or pathway that their identifiers have in BiGG, VMH, KEGG or MetaCyc, so a group may be only a fragment of its pathway.

- ATP + Acetate ⇌ ADP + Acetylphosphate in the cytosol_0. ATP:acetate phosphotransferase (EC 2.7.2.1, 2.7.2.15), encoded by ((fig|216592.3.peg.2654) or (fig|216592.3.peg.3541)) or (fig|216592.3.peg.3541).
- Phosphate + Acetyl-CoA ⇌ CoA + Acetylphosphate in the cytosol_0. acetyl CoA phosphate acetyltransferase (EC 2.3.1.8), encoded by fig|216592.3.peg.2655.
- Phosphate + Sulfoacetaldehyde ⇌ Sulfite + Acetylphosphate in the cytosol_0. acetyl phosphate sulfite S acetyltransferase acyl phosphate hydrolysing 2 oxoethyl forming (EC 2.3.3.15), encoded by fig|216592.3.peg.389.
- L-Arginine + Taurine ⇌ Ornithine + Taurocyamine in the cytosol_0. L-arginine:taurine amidinotransferase (EC 2.1.4.1), encoded by (fig|216592.3.peg.4485) or (fig|216592.3.peg.943) or (fig|216592.3.peg.2786) or (fig|216592.3.peg.9).
- 2-Oxoglutarate + Taurine ⇌ L-Glutamate + Sulfoacetaldehyde in the cytosol_0. Taurine:2-oxoglutarate aminotransferase (EC 2.6.1.55), encoded by fig|216592.3.peg.4318.
- O2 + 2-Oxoglutarate + Taurine → CO2 + Succinate + Sulfite + Aminoacetaldehyde in the cytosol_0. Taurine, 2-oxoglutarate:O2 oxidoreductase (sulfite-forming) (EC 1.14.11.17), encoded by fig|216592.3.peg.423.